reduced_model_S39 (LewisLabUCSD/iCHO3K): CITRIC ACID CYCLE
Organism: an organism or community that the file does not name
19 reactions and 27 genes.

reaction | equation | compartment | EC | gene rule | PMID
isocitrate dehydrogenase (NADP) | NADP+ + isocitrate <-> H+ + NADPH + oxalatosuccinate(3-) | cytosol | 1.1.1.42 | Idh1 or LOC100761102 | -
fumarase | fumarate + h2o <-> (s)-malate(2-) | cytosol | 4.2.1.2 | Fh | -
malate dehydrogenase | NAD+ + (s)-malate(2-) <-> H+ + NADH + oxaloacetate | cytosol | 1.1.1.299, 1.1.1.37 | Mdh1b or Mdh1 | -
isocitrate dehydrogenase (NADP) | NADP+ + isocitrate -> 2-oxoglutarate + co2 + NADPH | cytosol | - | Idh1 or LOC100761102 | -
Isocitrate dehydrogenase (NADP+) | isocitrate + NADP+ -> 2-oxoglutarate + co2 + NADPH | peroxisome | 1.1.1.42 | Idh1 or LOC100761102 | -
malate dehydrogenase, peroxisomal | (s)-malate(2-) + NAD+ <-> oxaloacetate + H+ + NADH | peroxisome | - | Mdh1b or Mdh1 | -
Succinate:Ubiquinone Oxidoreductase | succinate + ubiquinone-10 -> ubiquinol-10 + fumarate | mitochondrion | - | Sdha and Sdhb and Sdhc and Sdhd | -
fumarase, mitochondrial | h2o + fumarate <-> (s)-malate(2-) | mitochondrion | 4.2.1.2 | Fh | -
malate dehydrogenase, mitochondrial | NAD+ + (s)-malate(2-) <-> H+ + oxaloacetate + NADH | mitochondrion | 1.1.1.299, 1.1.1.37 | Mdh2 | -
citrate synthase | h2o + acetyl-coa + oxaloacetate -> CoA + H+ + citrate | mitochondrion | 2.3.3.1, 2.3.3.16, 2.3.3.3 | Cs | -
Aconitase (half-reaction A, Citrate hydro-lyase) | citrate <-> h2o + cis-aconitate | mitochondrion | - | Aco2 | -
Aconitase (half-reaction B, Isocitrate hydro-lyase) | isocitrate <-> h2o + cis-aconitate | mitochondrion | - | Aco2 | -
Aconitate hydratase | citrate <-> isocitrate | mitochondrion | 4.2.1.3 | Aco2 | -
Isocitrate dehydrogenase (NAD+) | NAD+ + isocitrate -> 2-oxoglutarate + NADH + co2 | mitochondrion | 1.1.1.286, 1.1.1.41 | (Idh3a and Idh3b and Idh3g) or LOC100772968 | -
2-oxoglutarate dehydrogenase | CoA + 2-oxoglutarate + NAD+ -> NADH + co2 + succinyl-coa | mitochondrion | 1.2.1.52, 1.2.4.2, 1.8.1.4 | (Dld or LOC113833384) and Dlst and (Ogdh or Ogdhl) | -
Succinate--CoA ligase (GDP-forming) | CoA + succinate + gtp c10h12n5o14p3 <-> phosphate + succinyl-coa + gdp c10h12n5o11p2 | mitochondrion | 6.2.1.4 | Suclg1 and Suclg2 | -
Succinate--CoA ligase (ADP-forming) | CoA + succinate + atp c10h12n5o13p3 <-> adp c10h12n5o10p2 + phosphate + succinyl-coa | mitochondrion | 6.2.1.5 | Suclg1 and Sucla2 | -
Isocitrate dehydrogenase (NADP+) | NADP+ + isocitrate <-> 2-oxoglutarate + co2 + NADPH | mitochondrion | - | Idh2 or LOC100764431 | -
L-Alanine:2-oxoglutarate aminotransferase Glutamate metabolism / Alanine and aspartate metabolism EC:2.6.1.2 | l-alanine + 2-oxoglutarate <-> pyruvate + l-glutamate(1-) | mitochondrion | - | Gpt2 | -

Genes: Aco2, Idh1, LOC100761102, Dld, LOC113833384, Dlst, Ogdh, Ogdhl, Cs, Fh, Idh3a, Idh3b, Idh3g, LOC100772968, Idh2, LOC100764431, Mdh1b, Mdh1, Mdh2, Gpt2, Sdha, Sdhb, Sdhc, Sdhd, Suclg1, Suclg2, Sucla2